AGORA2 Streptococcus pneumoniae P1031: Glyoxylate and dicarboxylate metabolism
Organism: Streptococcus pneumoniae P1031
3 reactions and 2 genes.

reaction | equation | compartment | EC | gene rule | PMID
Phosphoglycolate Phosphatase | 2-phosphonatoglycolate(3-) + H2O → glycolate + phosphate | cytosol | 3.1.3.18 | SPP_RS00790 | -
tartronate semialdehyde reductase irreversible | 2-Hydroxy-3-oxopropanoate + H+ + NADH → D-glycerate + NAD+ | cytosol | - | SPP_RS05255 | -
tartronate semialdehyde reductase, NADP | 2-Hydroxy-3-oxopropanoate + H+ + NADPH ⇌ D-glycerate + NADP+ | cytosol | 1.1.1.60 | SPP_RS05255 | -

Genes: SPP_RS00790, SPP_RS05255